One subsystem of iPae_1146_medium (maxm4/paSAmcs), a genome-scale metabolic model of Pseudomonas aeruginosa PAO1: 7 reactions and 8 genes.

1. phosphogluconate dehydrogenase, EC 1.1.1.44
   NADP + 6-Phospho-D-gluconate → NADPH + CO2 + D-Ribulose5-phosphate  (cytoplasm)
   Genes: PA0743

2. isocitrate dehydrogenase (NADP), EC 1.1.1.42
   NADP + Isocitrate → NADPH + CO2 + 2-Oxoglutarate  (cytoplasm)
   Genes: icd

3. ornithine decarboxylase, EC 4.1.1.17
   H+ + Ornithine → CO2 + Putrescine  (cytoplasm)
   Genes: speC or ldcA

4. spermidine synthase, EC 2.5.1.16
   Putrescine + S-Adenosylmethioninamine → H+ + Spermidine + 5-Methylthioadenosine  (cytoplasm)
   Genes: speE

5. glutamate-cysteine ligase, EC 6.3.2.2
   ATP + L-Cysteine + L-Glutamate → H+ + Phosphate + ADP + gamma-Glutamylcysteine  (cytoplasm)
   Genes: gshA

6. glutathione synthase, EC 6.3.2.3
   ATP + Glycine + gamma-Glutamylcysteine → H+ + Phosphate + ADP + GSH  (cytoplasm)
   Genes: gshB

7. glutathione-disulfide reductase, EC 1.6.4.2, 1.8.1.7
   NADP + 2 GSH ⇌ H+ + NADPH + Oxidized glutathione  (cytoplasm)
   Genes: gor

Genes: PA0743, gor, icd, speC, ldcA, gshB, speE, gshA

Subsystem: Glutathione metabolism